Metabolic pathways - Abrus precatorius (Indian licorice) (part 11 of 14)
KEGG pathway aprc01100
Organism: Abrus precatorius (Indian licorice) (Eukaryotes > Plants > Eudicots > Pea family)
Projected from a reference pathway through KEGG orthologs, so not all of it need apply to this organism.

Further reactions:
* Ascorbate <=> Monodehydroascorbate. 2 Ascorbate + Hydrogen peroxide <=> 2 Monodehydroascorbate + 2 H2O (R09540, EC 1.11.1.11). Catalysed by L-ascorbate peroxidase: 113859214, 113864980, 113866037, 113866932, 113868726.
* Formate <=> CO2. Formate + NAD+ <=> H+ + CO2 + NADH (R00519, EC 1.17.1.9). Catalysed by formate dehydrogenase: 113867255.
* Oxalate <=> Oxalyl-CoA. ATP + Oxalate + CoA <=> AMP + Diphosphate + Oxalyl-CoA (R01558, EC 6.2.1.8). Catalysed by oxalate---CoA ligase: 113867437.
* 4-Guanidinobutanamide <=> 4-Guanidinobutanoate. 4-Guanidinobutanamide + H2O <=> 4-Guanidinobutanoate + Ammonia (R03180, EC 3.5.1.4). Catalysed by amidase: 113855164, 113864418, 113865244, 113871969.
* Indole <=> L-Tryptophan. L-Serine + Indole <=> L-Tryptophan + H2O (R00674, EC 4.2.1.20). Catalysed by tryptophan synthase alpha chain: 113861546; tryptophan synthase beta chain: 113853996, 113854324, 113869497; tryptophan synthase beta chain: 113867727.
* Pyridoxal phosphate <=> Pyridoxamine phosphate. Pyridoxamine phosphate + H2O + Oxygen <=> Pyridoxal phosphate + Ammonia + Hydrogen peroxide (R00277, EC 1.4.3.5). Catalysed by pyridoxamine 5'-phosphate oxidase: 113849639.
* Pyridoxamine phosphate <=> Pyridoxamine. ATP + Pyridoxamine <=> ADP + Pyridoxamine phosphate (R02493, EC 2.7.1.35). Catalysed by pyridoxine kinase: 113850189.
* Pyridoxamine phosphate <=> Pyridoxamine. Pyridoxamine + Orthophosphate <=> Pyridoxamine phosphate + H2O (R02494, EC 3.1.3.74). Catalysed by pyridoxal phosphate phosphatase PHOSPHO2: 113849202, 113850235, 113855007, 113855452, 113856002.
* D-Gluconic acid <=> 6-Phospho-D-gluconate. ATP + D-Gluconic acid <=> ADP + 6-Phospho-D-gluconate (R01737, EC 2.7.1.12). Catalysed by gluconokinase: 113859203.
* O-Phospho-L-serine <=> L-Cysteine. O-Phospho-L-serine + Hydrogen sulfide <=> L-Cysteine + Orthophosphate (R07274, EC 2.5.1.47). Catalysed by cysteine synthase: 113846961, 113856658, 113858756, 113858757, 113861913, 113870494, 113873720, 113873775.
* N-Formyl-4-amino-5-aminomethyl-2-methylpyrimidine <=> 4-Amino-5-aminomethyl-2-methylpyrimidine. N-Formyl-4-amino-5-aminomethyl-2-methylpyrimidine + H2O <=> 4-Amino-5-aminomethyl-2-methylpyrimidine + Formate (R11313, EC 3.5.1.-). Catalysed by formylaminopyrimidine deformylase / aminopyrimidine aminohydrolase: 113847932.
* 4-Amino-5-aminomethyl-2-methylpyrimidine <=> 4-Amino-5-hydroxymethyl-2-methylpyrimidine. 4-Amino-5-aminomethyl-2-methylpyrimidine + H2O <=> 4-Amino-5-hydroxymethyl-2-methylpyrimidine + Ammonia (R09993, EC 3.5.99.-). Catalysed by formylaminopyrimidine deformylase / aminopyrimidine aminohydrolase: 113847932; thiamine phosphate phosphatase / amino-HMP aminohydrolase: 113871211.
* Androstenedione <=> 5alpha-Androstane-3,17-dione. 5alpha-Androstane-3,17-dione + NADP+ <=> Androstenedione + NADPH + H+ (R10242, EC 1.3.1.22). Catalysed by 3-oxo-5-alpha-steroid 4-dehydrogenase 3 / polyprenol reductase: 113864415.
* Estrone <=> Estradiol-17beta. Estradiol-17beta + NAD+ <=> Estrone + NADH + H+ (R02352, EC 1.1.1.62). Catalysed by 17beta-estradiol 17-dehydrogenase / very-long-chain 3-oxoacyl-CoA reductase: 113849272, 113850388, 113874862.
* Estriol <=> 16alpha-Hydroxyestrone. Estriol + NAD+ <=> 16alpha-Hydroxyestrone + NADH + H+ (R04681, EC 1.1.1.62). Catalysed by 17beta-estradiol 17-dehydrogenase / very-long-chain 3-oxoacyl-CoA reductase: 113849272, 113850388, 113874862.
* Estriol <=> 16alpha-Hydroxyestrone. Estriol + NADP+ <=> 16alpha-Hydroxyestrone + NADPH + H+ (R04682, EC 1.1.1.62). Catalysed by 17beta-estradiol 17-dehydrogenase / very-long-chain 3-oxoacyl-CoA reductase: 113849272, 113850388, 113874862.
* Estrone <=> Estradiol-17beta. Estradiol-17beta + NADP+ <=> Estrone + NADPH + H+ (R02353, EC 1.1.1.62). Catalysed by 17beta-estradiol 17-dehydrogenase / very-long-chain 3-oxoacyl-CoA reductase: 113849272, 113850388, 113874862.
* Thymidine <=> dTMP. ATP + Thymidine <=> ADP + dTMP (R01567, EC 2.7.1.21). Catalysed by thymidine kinase: 113846975, 113857674.
* dTMP <=> dTDP. dTDP + H2O <=> dTMP + Orthophosphate (R02092, EC 3.6.1.5). Catalysed by apyrase: 113857165, 113868415; apyrase: 113861190, 113861191, 113861192, 113866914.
* dTDP <=> dTTP. dTTP + H2O <=> dTDP + Orthophosphate (R02095, EC 3.6.1.5). Catalysed by apyrase: 113857165, 113868415; apyrase: 113861190, 113861191, 113861192, 113866914.
* dTTP <=> dTMP. dTTP + H2O <=> dTMP + Diphosphate (R11323, EC 3.6.1.9). Catalysed by ectonucleotide pyrophosphatase/phosphodiesterase family member 1/3: 113855768.
* Thymidine <=> dTMP. dTMP + H2O <=> Thymidine + Orthophosphate (R01569, EC 3.1.3.5, 3.1.3.89). Catalysed by 5'/3'-nucleotidase: 113850376, 113852991, 113854909, 113869340; 5'-deoxynucleotidase: 113846785, 113868855.
* 8-Amino-7-oxononanoate <=> 7,8-Diaminononanoate. Spermidine + 8-Amino-7-oxononanoate <=> N-(3-Aminopropyl)-4-aminobutanal + 7,8-Diaminononanoate (R13517, EC 2.6.1.127). Catalysed by bifunctional dethiobiotin synthetase / spermidine---8-amino-7-oxononanoate transaminase: 113847062.
* 7,8-Diaminononanoate <=> 8-Amino-7-(carboxyamino)nonanoate. 7,8-Diaminononanoate + CO2 <=> 8-Amino-7-(carboxyamino)nonanoate (R12933, EC 6.3.3.3). Catalysed by bifunctional dethiobiotin synthetase / spermidine---8-amino-7-oxononanoate transaminase: 113847062.
* Biotin <=> Biotinyl-5'-AMP. ATP + Biotin <=> Diphosphate + Biotinyl-5'-AMP (R01074, EC 6.3.4.10, 6.3.4.11, 6.3.4.15, 6.3.4.9). Catalysed by biotin---protein ligase: 113873178.
* Biotinyl-5'-AMP <=> Holo-[carboxylase]. Biotinyl-5'-AMP + Apo-[carboxylase] <=> AMP + Holo-[carboxylase] (R05145, EC 6.3.4.10, 6.3.4.11, 6.3.4.15, 6.3.4.9). Catalysed by biotin---protein ligase: 113873178.
* Allantoate <=> (S)-Ureidoglycine. Allantoate + H2O <=> (S)-Ureidoglycine + Ammonia + CO2 (R02423, EC 3.5.3.9). Catalysed by allantoate deiminase: 113853297.
* (S)-Ureidoglycine <=> (S)-Ureidoglycolate. (S)-Ureidoglycine + H2O <=> (S)-Ureidoglycolate + Ammonia (R05554, EC 3.5.3.26). Catalysed by (S)-ureidoglycine aminohydrolase: 113849824.
* (S)-Ureidoglycolate <=> Ammonia + Glyoxylate. (S)-Ureidoglycolate + H2O <=> Glyoxylate + 2 Ammonia + CO2 (R00469, EC 3.5.1.116). Catalysed by ureidoglycolate amidohydrolase: 113871156.
* Urea <=> HCO3-. Urea + 2 H2O <=> HCO3- + 2 Ammonia (R13420, EC 3.5.1.5). Catalysed by urease: 113849071, 113855355.
* HCO3- <=> CO2. HCO3- + H+ <=> CO2 + H2O (R10092, EC 4.2.1.1). Catalysed by carbonic anhydrase: 113846396, 113851319, 113857494, 113866506, 113867045, 113868378; carbonic anhydrase: 113856317, 113859256, 113860618, 113860831, 113860832, 113863711, 113873172, 113873470.
* ADP-glucose <=> D-Glucose 1-phosphate. ADP-glucose + H2O <=> AMP + D-Glucose 1-phosphate (R00951, EC 3.6.1.21). Catalysed by ADP-sugar diphosphatase: 113850090.
* Starch <=> Dextrin. Starch <=> Dextrin + Maltose (R02112, EC 3.2.1.1, 3.2.1.2). Catalysed by alpha-amylase: 113847283, 113847757, 113860219, 113861187, 113869764, 113874114; beta-amylase: 113850130, 113854633, 113854649, 113857820, 113861200, 113867289, 113868408, 113868609.
* Maltodextrin <=> Maltose. Maltodextrin + H2O <=> Maltose (R11262, EC 3.2.1.1, 3.2.1.2). Catalysed by alpha-amylase: 113847283, 113847757, 113860219, 113861187, 113869764, 113874114; beta-amylase: 113850130, 113854633, 113854649, 113857820, 113861200, 113867289, 113868408, 113868609.
* Maltose <=> D-Glucose. Maltose + H2O <=> 2 D-Glucose (R00028, EC 3.2.1.20). Catalysed by alpha-glucosidase: 113865594, 113867972.
* Maltose <=> D-Glucose. Amylose + n D-Glucose <=> n Maltose (R05196, EC 2.4.1.25). Catalysed by 4-alpha-glucanotransferase: 113847658, 113862638.
* 6-Pyruvoyltetrahydropterin <=> 6-Lactoyl-5,6,7,8-tetrahydropterin. 6-Lactoyl-5,6,7,8-tetrahydropterin + NADP+ <=> 6-Pyruvoyltetrahydropterin + NADPH + H+ (R04285, EC 1.1.1.184). Catalysed by carbonyl reductase 1: 113853206, 113856532, 113868681.
* 7,8-Dihydrobiopterin <=> Sepiapterin. 7,8-Dihydrobiopterin + NADP+ <=> Sepiapterin + NADPH + H+ (R02975, EC 1.1.1.184). Catalysed by carbonyl reductase 1: 113853206, 113856532, 113868681.
* 4a-Hydroxytetrahydrobiopterin <=> Dihydrobiopterin. 4a-Hydroxytetrahydrobiopterin <=> Dihydrobiopterin + H2O (R04734, EC 4.2.1.96). Catalysed by 4a-hydroxytetrahydrobiopterin dehydratase: 113854119, 113860010, 113872498.
* O-Acetyl-L-serine <=> S-Sulfo-L-cysteine. O-Acetyl-L-serine + Thiosulfate <=> S-Sulfo-L-cysteine + Acetate (R03132, EC 2.5.1.144). Catalysed by S-sulfo-L-cysteine synthase (O-acetyl-L-serine-dependent): 113860942, 113862220.
* Naringenin <=> Naringenin 7-O-beta-D-glucoside. Naringenin 7-O-beta-D-glucoside + H2O <=> Naringenin + beta-D-Glucose (R13081, EC 3.2.1.21). Catalysed by beta-glucosidase: 113846307, 113849425, 113856681, 113862801, 113868043, 113870390, 113874410; beta-glucosidase: 113847369, 113852162, 113852163, 113853808, 113866990.
* Apigenin <=> Luteolin. Apigenin + [Reduced NADPH---hemoprotein reductase] + Oxygen <=> Luteolin + [Oxidized NADPH---hemoprotein reductase] + H2O (R06537, EC 1.14.14.82). Catalysed by flavonoid 3'-monooxygenase: 113846100, 113848078, 113848080, 113848081, 113852790.
* Apigenin <=> Naringenin. Naringenin + [Reduced NADPH---hemoprotein reductase] + Oxygen <=> Apigenin + [Oxidized NADPH---hemoprotein reductase] + 2 H2O (R12278, EC 1.14.19.76). Catalysed by flavone synthase II: 113857422, 113859174.
* Tyramine <=> 4-Hydroxyphenylacetaldehyde. Tyramine + H2O + Oxygen <=> 4-Hydroxyphenylacetaldehyde + Ammonia + Hydrogen peroxide (R02382, EC 1.4.3.21). Catalysed by primary-amine oxidase: 113847759, 113847913, 113854094, 113858463, 113868749, 113868790, 113871841, 113872511, 113873683.
* Very-long-chain acyl-CoA <=> Very-long-chain trans-2,3-dehydroacyl-CoA. Very-long-chain acyl-CoA + NADP+ <=> Very-long-chain trans-2,3-dehydroacyl-CoA + NADPH + H+ (R10828, EC 1.3.1.93). Catalysed by very-long-chain enoyl-CoA reductase: 113846884.
* 1,3-Diaminopropane <=> 3-Aminopropanal. 1,3-Diaminopropane + Oxygen + H2O <=> 3-Aminopropanal + Ammonia + Hydrogen peroxide (R03139, EC 1.4.3.21). Catalysed by primary-amine oxidase: 113847759, 113847913, 113854094, 113858463, 113868749, 113868790, 113871841, 113872511, 113873683.
* (S)-4-Hydroxymandelonitrile <=> Dhurrin. Dhurrin + H2O <=> (S)-4-Hydroxymandelonitrile + beta-D-Glucose (R10035, EC 3.2.1.21). Catalysed by beta-glucosidase: 113852665, 113852666, 113854323, 113854571, 113854573, 113855610, 113856493, 113857379, 113860778, 113862016, 113864867, 113864989, 113865248, 113865442, 113865542, 113866715, 113866716, 113868504; beta-glucosidase: 113846307, 113849425, 113856681, 113862801, 113868043, 113870390, 113874410; beta-glucosidase: 113847369, 113852162, 113852163, 113853808, 113866990.
* Sphinganine <=> Sphinganine 1-phosphate. ATP + Sphinganine <=> ADP + Sphinganine 1-phosphate (R02976, EC 2.7.1.91). Catalysed by sphingosine kinase: 113847287, 113858297.
* Sphinganine 1-phosphate <=> Ethanolamine phosphate. Sphinganine 1-phosphate <=> Ethanolamine phosphate + Hexadecanal (R02464, EC 4.1.2.27). Catalysed by sphinganine-1-phosphate aldolase: 113861922.
* Sphinganine <=> Dihydroceramide. Dihydroceramide + H2O <=> Fatty acid + Sphinganine (R06518, EC 3.5.1.23). Catalysed by dihydroceramidase: 113847212, 113871694; neutral ceramidase: 113845924, 113849095.
* Dihydroceramide <=> Phytoceramide. Dihydroceramide + 2 Ferrocytochrome b5 + Oxygen + 2 H+ <=> Phytoceramide + 2 Ferricytochrome b5 + H2O (R06526, EC 1.14.18.5). Catalysed by sphinganine C4-monooxygenase: 113868942, 113872748.
* Sphinganine <=> Phytosphingosine. Sphinganine + 2 Ferrocytochrome b5 + Oxygen + 2 H+ <=> Phytosphingosine + 2 Ferricytochrome b5 + H2O (R06525, EC 1.14.18.5). Catalysed by sphinganine C4-monooxygenase: 113868942, 113872748.
* Phytosphingosine <=> Phytoceramide. Phytoceramide + H2O <=> Fatty acid + Phytosphingosine (R06528, EC 3.5.1.23). Catalysed by neutral ceramidase: 113845924, 113849095.
* N-Acylsphingosine <=> Ceramide 1-phosphate. ATP + N-Acylsphingosine <=> ADP + Ceramide 1-phosphate (R01495, EC 2.7.1.138). Catalysed by ceramide kinase: 113846911.
* N-Acylsphingosine <=> Sphingosine. Acyl-CoA + Sphingosine <=> CoA + N-Acylsphingosine (R01496, EC 2.3.1.291, 2.3.1.297). Catalysed by very-long-chain ceramide synthase: 113858118; ceramide synthase: 113858556.
* N-Acylsphingosine <=> Glucosylceramide. Glucosylceramide + H2O <=> D-Glucose + N-Acylsphingosine (R01498, EC 3.2.1.45). Catalysed by non-lysosomal glucosylceramidase: 113846602, 113872137.
* S-(Hydroxymethyl)glutathione <=> S-Formylglutathione. S-(Hydroxymethyl)glutathione + NAD+ <=> S-Formylglutathione + NADH + H+ (R06983, EC 1.1.1.284). Catalysed by S-(hydroxymethyl)glutathione dehydrogenase / alcohol dehydrogenase: 113847783, 113860687, 113863929, 113865227, 113865492, 113872235.
* S-Formylglutathione <=> Formate. S-Formylglutathione + H2O <=> Formate + Glutathione (R00527, EC 3.1.2.12). Catalysed by S-formylglutathione hydrolase: 113871852.
* (GlcNAc)2 (Man)5 (Asn)1 <=> (GlcNAc)3 (Man)5 (Asn)1. UDP-N-acetyl-D-glucosamine + G00012 <=> UDP + G00013 (R05983, EC 2.4.1.101). Catalysed by alpha-1,3-mannosyl-glycoprotein beta-1,2-N-acetylglucosaminyltransferase: 113866010.
* Molybdoenzyme molybdenum cofactor <=> Thio-molybdenum cofactor. Molybdoenzyme molybdenum cofactor + L-Cysteine + Reduced acceptor + H+ <=> Thio-molybdenum cofactor + L-Alanine + H2O + Acceptor (R11583, EC 2.8.1.9). Catalysed by molybdenum cofactor sulfurtransferase: 113865931.
* Dopamine <=> 3,4-Dihydroxyphenylacetaldehyde. Dopamine + H2O + Oxygen <=> 3,4-Dihydroxyphenylacetaldehyde + Ammonia + Hydrogen peroxide (R04300, EC 1.4.3.21). Catalysed by primary-amine oxidase: 113847759, 113847913, 113854094, 113858463, 113868749, 113868790, 113871841, 113872511, 113873683.
* gamma-L-Glutamyl-L-cysteine <=> 5-Oxoproline + L-Cysteine (R02743, EC 4.3.2.9). Catalysed by gamma-glutamylcyclotransferase, plant: 113847740, 113865395.
* 5-Oxoproline <=> L-Glutamate. ATP + 5-Oxoproline + 2 H2O <=> ADP + Orthophosphate + L-Glutamate (R00251, EC 3.5.2.9). Catalysed by 5-oxoprolinase (ATP-hydrolysing): 113857566.
* Propanoate <=> Propanoyl-CoA. ATP + Propanoate + CoA <=> AMP + Diphosphate + Propanoyl-CoA (R00925, EC 6.2.1.1). Catalysed by acetyl-CoA synthetase: 113860838.
* D-Tagatose 6-phosphate <=> D-Tagatose 1,6-bisphosphate. D-Tagatose 6-phosphate + ATP <=> D-Tagatose 1,6-bisphosphate + ADP (R03236, EC 2.7.1.11). Catalysed by 6-phosphofructokinase 1: 113851008, 113853918, 113853927, 113858470, 113864283, 113868145, 113870443, 113871245, 113874623.
* D-Tagatose 6-phosphate <=> D-Tagatose 1,6-bisphosphate. CTP + D-Tagatose 6-phosphate <=> CDP + D-Tagatose 1,6-bisphosphate (R03237, EC 2.7.1.11). Catalysed by 6-phosphofructokinase 1: 113851008, 113853918, 113853927, 113858470, 113864283, 113868145, 113870443, 113871245, 113874623.
* D-Tagatose 6-phosphate <=> D-Tagatose 1,6-bisphosphate. UTP + D-Tagatose 6-phosphate <=> UDP + D-Tagatose 1,6-bisphosphate (R03238, EC 2.7.1.11). Catalysed by 6-phosphofructokinase 1: 113851008, 113853918, 113853927, 113858470, 113864283, 113868145, 113870443, 113871245, 113874623.
* D-Tagatose 6-phosphate <=> D-Tagatose 1,6-bisphosphate. ITP + D-Tagatose 6-phosphate <=> IDP + D-Tagatose 1,6-bisphosphate (R03239, EC 2.7.1.11). Catalysed by 6-phosphofructokinase 1: 113851008, 113853918, 113853927, 113858470, 113864283, 113868145, 113870443, 113871245, 113874623.
* D-myo-Inositol 1,4,5-trisphosphate <=> 1D-myo-Inositol 1,4-bisphosphate. D-myo-Inositol 1,4,5-trisphosphate + H2O <=> 1D-myo-Inositol 1,4-bisphosphate + Orthophosphate (R03394, EC 3.1.3.56). Catalysed by type I inositol polyphosphate 5-phosphatase IP5P1/2: 113849325, 113868467.
* 1D-myo-Inositol 1,4-bisphosphate <=> myo-Inositol 4-phosphate. 1D-myo-Inositol 1,4-bisphosphate + H2O <=> myo-Inositol 4-phosphate + Orthophosphate (R03393, EC 3.1.3.57). Catalysed by 3'(2'), 5'-bisphosphate nucleotidase / inositol polyphosphate 1-phosphatase: 113857669.
* myo-Inositol 4-phosphate <=> myo-Inositol. myo-Inositol 4-phosphate + H2O <=> myo-Inositol + Orthophosphate (R01186, EC 3.1.3.25). Catalysed by myo-inositol-1(or 4)-monophosphatase: 113852426; inositol-phosphate phosphatase / L-galactose 1-phosphate phosphatase: 113846571, 113872664; inositol-phosphate phosphatase / L-galactose 1-phosphate phosphatase / histidinol-phosphatase: 113864744.
* D-myo-Inositol 1,4,5-trisphosphate <=> 1D-myo-Inositol 1,3,4,5-tetrakisphosphate. 1D-myo-Inositol 1,3,4,5-tetrakisphosphate + H2O <=> D-myo-Inositol 1,4,5-trisphosphate + Orthophosphate (R03434, EC 3.1.3.62). Catalysed by multiple inositol-polyphosphate phosphatase / 2,3-bisphosphoglycerate 3-phosphatase: 113849463.
* 1D-myo-Inositol 1,3,4,5-tetrakisphosphate <=> 1D-myo-Inositol 1,3,4-trisphosphate. ATP + 1D-myo-Inositol 1,3,4-trisphosphate <=> ADP + 1D-myo-Inositol 1,3,4,5-tetrakisphosphate (R03428, EC 2.7.1.159). Catalysed by inositol-1,3,4-trisphosphate 5/6-kinase / inositol-tetrakisphosphate 1-kinase: 113845979, 113851222, 113864527, 113869558, 113872970; inositol-1,3,4-trisphosphate 5/6-kinase: 113849872.
* D-myo-Inositol 1,4,5-trisphosphate <=> 1D-myo-Inositol 1,4,5,6-tetrakisphosphate. ATP + D-myo-Inositol 1,4,5-trisphosphate <=> ADP + 1D-myo-Inositol 1,4,5,6-tetrakisphosphate (R05800, EC 2.7.1.151). Catalysed by inositol-polyphosphate multikinase: 113852757.
* 1D-myo-Inositol 1,4,5,6-tetrakisphosphate <=> 1D-myo-Inositol 1,3,4,5,6-pentakisphosphate. ATP + 1D-myo-Inositol 1,4,5,6-tetrakisphosphate <=> ADP + 1D-myo-Inositol 1,3,4,5,6-pentakisphosphate (R05801, EC 2.7.1.151). Catalysed by inositol-polyphosphate multikinase: 113852757.
* 1D-myo-Inositol 3-phosphate <=> myo-Inositol. ATP + myo-Inositol <=> ADP + 1D-myo-Inositol 3-phosphate (R07279, EC 2.7.1.64). Catalysed by 1D-myo-inositol 3-kinase: 113847491.
* Agmatine <=> N-Carbamoylputrescine. Agmatine + H2O <=> N-Carbamoylputrescine + Ammonia (R01416, EC 3.5.3.12). Catalysed by agmatine deiminase: 113846591.
* N-Carbamoylputrescine <=> Putrescine. N-Carbamoylputrescine + H2O <=> Putrescine + CO2 + Ammonia (R01152, EC 3.5.1.53). Catalysed by N-carbamoylputrescine amidase: 113855026.
* 4-Aminobutyraldehyde <=> 4-Aminobutanoate. 4-Aminobutyraldehyde + NADP+ + H2O <=> 4-Aminobutanoate + NADPH + H+ (R01986, EC 1.2.1.3). Catalysed by aldehyde dehydrogenase (NAD+): 113846165, 113849627, 113852533, 113853137, 113854044, 113857715, 113858445, 113865157, 113868887; aldehyde dehydrogenase family 7 member A1: 113866383.
* 4-Aminobutyraldehyde <=> 4-Aminobutanoate. 4-Aminobutyraldehyde + NAD+ + H2O <=> 4-Aminobutanoate + NADH + H+ (R02549, EC 1.2.1.3). Catalysed by aldehyde dehydrogenase (NAD+): 113846165, 113849627, 113852533, 113853137, 113854044, 113857715, 113858445, 113865157, 113868887; aldehyde dehydrogenase family 7 member A1: 113866383.
* N-Methylputrescine <=> 1-Methylpyrrolinium. N-Methylputrescine + Oxygen + H+ <=> 1-Methylpyrrolinium + Hydrogen peroxide + Ammonia (R04027, EC 1.4.3.21). Catalysed by primary-amine oxidase: 113847759, 113847913, 113854094, 113858463, 113868749, 113868790, 113871841, 113872511, 113873683.
* Spermidine <=> 1,3-Diaminopropane + 4-Aminobutyraldehyde. Spermidine + Oxygen + H2O <=> 1,3-Diaminopropane + 4-Aminobutyraldehyde + Hydrogen peroxide (R01914, EC 1.5.3.14). Catalysed by polyamine oxidase: 113856104, 113864857.
* Spermidine <=> Putrescine. Spermidine + Oxygen + H2O <=> Putrescine + 3-Aminopropanal + Hydrogen peroxide (R09077, EC 1.5.3.17). Catalysed by polyamine oxidase: 113846073, 113849409, 113855937, 113874455.
* 3,4-Dihydroxymandelaldehyde <=> 3,4-Dihydroxyphenylethyleneglycol. 3,4-Dihydroxyphenylethyleneglycol + NAD+ <=> 3,4-Dihydroxymandelaldehyde + NADH + H+ (R04880, EC 1.1.1.1). Catalysed by alcohol dehydrogenase: 113860726, 113867086; S-(hydroxymethyl)glutathione dehydrogenase / alcohol dehydrogenase: 113847783, 113860687, 113863929, 113865227, 113865492, 113872235; alcohol dehydrogenase class-P: 113846337, 113853034, 113868731, 113874521, 113874928.
* L-Glutamate 5-semialdehyde <=> L-Glutamate. L-Glutamate 5-semialdehyde + NAD+ + H2O <=> L-Glutamate + NADH + H+ (R00245, EC 1.2.1.88). Catalysed by 1-pyrroline-5-carboxylate dehydrogenase: 113846979.
* 3'-Phosphoadenylyl sulfate <=> Adenylyl sulfate. 3'-Phosphoadenylyl sulfate + H2O <=> Adenylyl sulfate + Orthophosphate (R00508, EC 3.1.3.7). Catalysed by 3'(2'), 5'-bisphosphate nucleotidase: 113846659, 113850134, 113858735, 113865345; 3'(2'), 5'-bisphosphate nucleotidase / inositol polyphosphate 1-phosphatase: 113857669.
* alpha-D-Galactose 1-phosphate <=> UDP-alpha-D-galactose. UTP + alpha-D-Galactose 1-phosphate <=> Diphosphate + UDP-alpha-D-galactose (R00502, EC 2.7.7.64). Catalysed by UDP-sugar pyrophosphorylase: 113869536.
* UDP-L-arabinose <=> UDP-L-arabinofuranose (R09009, EC 5.4.99.30). Catalysed by reversibly glycosylated polypeptide / UDP-arabinopyranose mutase: 113851951, 113861817, 113861848, 113867335, 113868809.
* Arabinan <=> L-Arabinose. Arabinan + H2O <=> Arabinan + L-Arabinose (R01762, EC 3.2.1.55). Catalysed by alpha-L-arabinofuranosidase: 113859480, 113862201, 113862216, 113862217, 113863825.
* UDP-D-galacturonate <=> Pectin. n UDP-D-galacturonate <=> n UDP + Pectin (R05191, EC 2.4.1.43). Catalysed by alpha-1,4-galacturonosyltransferase: 113846025, 113846866, 113849859, 113849922, 113857517, 113857518, 113861344, 113862711, 113866007, 113866832, 113867199, 113872931, 113873765, 113874909.
* Lactose <=> alpha-D-Glucose + D-Galactose. Lactose + H2O <=> alpha-D-Glucose + D-Galactose (R01678, EC 3.2.1.23). Catalysed by beta-galactosidase: 113866018; beta-galactosidase: 113854216.
* UDP-alpha-D-galactose <=> alpha-D-Galactosyl-(1->3)-1D-myo-inositol. UDP-alpha-D-galactose + myo-Inositol <=> UDP + alpha-D-Galactosyl-(1->3)-1D-myo-inositol (R01192, EC 2.4.1.123). Catalysed by inositol 3-alpha-galactosyltransferase: 113861792, 113862930, 113870429, 113871216.
* alpha-D-Galactosyl-(1->3)-1D-myo-inositol <=> Raffinose. alpha-D-Galactosyl-(1->3)-1D-myo-inositol + Sucrose <=> myo-Inositol + Raffinose (R02411, EC 2.4.1.82). Catalysed by raffinose synthase: 113846408, 113847151, 113852909, 113861737, 113867392, 113872739, 113874845.
* Raffinose <=> Sucrose. Raffinose + H2O <=> D-Galactose + Sucrose (R01103, EC 3.2.1.22). Catalysed by alpha-galactosidase: 113850836, 113862632, 113867112, 113869557.
* Raffinose <=> Melibiose. Raffinose + H2O <=> Melibiose + D-Fructose (R02410, EC 3.2.1.26). Catalysed by beta-fructofuranosidase: 113849559, 113849775, 113849833, 113851025, 113856638, 113860944, 113864828, 113869124, 113873462, 113874869.
* Melibiose <=> D-Glucose. Melibiose + H2O <=> D-Galactose + D-Glucose (R01101, EC 3.2.1.22). Catalysed by alpha-galactosidase: 113850836, 113862632, 113867112, 113869557.
* Raffinose <=> Stachyose. alpha-D-Galactosyl-(1->3)-1D-myo-inositol + Raffinose <=> myo-Inositol + Stachyose (R03418, EC 2.4.1.67). Catalysed by stachyose synthetase: 113862876.
* Stachyose <=> D-Gal alpha 1->6D-Gal alpha 1->6D-Glucose. Stachyose + H2O <=> D-Gal alpha 1->6D-Gal alpha 1->6D-Glucose + D-Fructose (R03635, EC 3.2.1.26). Catalysed by beta-fructofuranosidase: 113849559, 113849775, 113849833, 113851025, 113856638, 113860944, 113864828, 113869124, 113873462, 113874869.
* D-Gal alpha 1->6D-Gal alpha 1->6D-Glucose <=> D-Galactose. D-Gal alpha 1->6D-Gal alpha 1->6D-Glucose + H2O <=> D-Galactose + Melibiose (R05549, EC 3.2.1.22). Catalysed by alpha-galactosidase: 113850836, 113862632, 113867112, 113869557.
* Raffinose <=> Stachyose. Stachyose + H2O <=> Raffinose + D-Galactose (R03634, EC 3.2.1.22). Catalysed by alpha-galactosidase: 113850836, 113862632, 113867112, 113869557.
* 1-Alkyl-2-acylglycerol <=> 1-Alkyl-2-acylglycerophosphoethanolamine. CDP-ethanolamine + 1-Alkyl-2-acylglycerol <=> CMP + 1-Alkyl-2-acylglycerophosphoethanolamine (R06364, EC 2.7.8.1). Catalysed by ethanolaminephosphotransferase: 113868883.
* sn-Glycerol 3-phosphate <=> Glycerol. sn-Glycerol 3-phosphate + H2O <=> Glycerol + Orthophosphate (R00841, EC 3.1.3.21). Catalysed by (DL)-glycerol-3-phosphatase: 113846633.
* sn-Glycerol 3-phosphate <=> Glycerone phosphate. sn-Glycerol 3-phosphate + NAD+ <=> Glycerone phosphate + NADH + H+ (R00842, EC 1.1.1.8). Catalysed by glycerol-3-phosphate dehydrogenase (NAD+): 113847830, 113859064, 113861921, 113865360, 113867806.
* sn-Glycerol 3-phosphate <=> Glycerol. ATP + Glycerol <=> ADP + sn-Glycerol 3-phosphate (R00847, EC 2.7.1.30). Catalysed by glycerol kinase: 113857149.
* sn-Glycerol 3-phosphate <=> Glycerone phosphate. sn-Glycerol 3-phosphate + FAD <=> Glycerone phosphate + FADH2 (R00848, EC 1.1.5.3). Catalysed by glycerol-3-phosphate dehydrogenase: 113872692, 113872721.
* 2-Acetyl-1-alkyl-sn-glycero-3-phosphocholine <=> 1-Organyl-2-lyso-sn-glycero-3-phosphocholine. Acetyl-CoA + 1-Organyl-2-lyso-sn-glycero-3-phosphocholine <=> CoA + 2-Acetyl-1-alkyl-sn-glycero-3-phosphocholine (R03437, EC 2.3.1.67). Catalysed by lysophosphatidylcholine acyltransferase / lyso-PAF acetyltransferase: 113846126, 113849168, 113864668; lysophospholipid acyltransferase: 113849158.
* 1-Organyl-2-lyso-sn-glycero-3-phosphocholine <=> 1-Radyl-2-acyl-sn-glycero-3-phosphocholine. Acyl-CoA + 1-Organyl-2-lyso-sn-glycero-3-phosphocholine <=> CoA + 1-Radyl-2-acyl-sn-glycero-3-phosphocholine (R03438, EC 2.3.1.23). Catalysed by lysophosphatidylcholine acyltransferase / lyso-PAF acetyltransferase: 113846126, 113849168, 113864668.
* 1-Organyl-2-lyso-sn-glycero-3-phosphocholine <=> 1-Radyl-2-acyl-sn-glycero-3-phosphocholine. 1-Radyl-2-acyl-sn-glycero-3-phosphocholine + H2O <=> 1-Organyl-2-lyso-sn-glycero-3-phosphocholine + Carboxylate (R07387, EC 3.1.1.4). Catalysed by secretory phospholipase A2: 113853973, 113867855; TAG lipase / steryl ester hydrolase / phospholipase A2 / LPA acyltransferase: 113861516, 113873028.
* 1,2-Diacyl-sn-glycerol <=> Phosphatidate. ATP + 1,2-Diacyl-sn-glycerol <=> ADP + Phosphatidate (R02240, EC 2.7.1.107). Catalysed by diacylglycerol kinase (ATP): 113846266, 113853643, 113855174, 113858036, 113865273, 113873368, 113874938.
* 1,2-Diacyl-3-beta-D-galactosyl-sn-glycerol <=> 1,2-Diacyl-sn-glycerol. UDP-alpha-D-galactose + 1,2-Diacyl-sn-glycerol <=> UDP + 1,2-Diacyl-3-beta-D-galactosyl-sn-glycerol (R02691, EC 2.4.1.46). Catalysed by 1,2-diacylglycerol 3-beta-galactosyltransferase: 113846505, 113874985.
* 1,2-Diacyl-sn-glycerol <=> Triacylglycerol. Phospholipid + 1,2-Diacyl-sn-glycerol <=> Lysophospholipid + Triacylglycerol (R05333, EC 2.3.1.158). Catalysed by phospholipid:diacylglycerol acyltransferase: 113846357, 113849576, 113860043.
* 1,2-Diacyl-3-beta-D-galactosyl-sn-glycerol <=> Digalactosyl-diacylglycerol. 1,2-Diacyl-3-beta-D-galactosyl-sn-glycerol + UDP-alpha-D-galactose <=> Digalactosyl-diacylglycerol + UDP (R04469, EC 2.4.1.241). Catalysed by digalactosyldiacylglycerol synthase: 113861046, 113862625.
* 1,2-Diacyl-3-beta-D-galactosyl-sn-glycerol <=> 1,2-Diacyl-3-O-[beta-D-galactosyl-(1->6)-beta-D-galactosyl]-sn-glycerol. 2 1,2-Diacyl-3-beta-D-galactosyl-sn-glycerol <=> 1,2-Diacyl-3-O-[beta-D-galactosyl-(1->6)-beta-D-galactosyl]-sn-glycerol + 1,2-Diacyl-sn-glycerol (R04472, EC 2.4.1.184). Catalysed by galactolipid galactosyltransferase: 113845831.
* (6E)-8-Hydroxygeraniol <=> (6E)-8-Oxogeranial. (6E)-8-Hydroxygeraniol + 2 NADP+ <=> (6E)-8-Oxogeranial + 2 NADPH + 2 H+ (R08499, EC 1.1.1.324). Catalysed by 8-hydroxygeraniol dehydrogenase: 113868521, 113868522, 113868523.
* Genistein <=> Biochanin A. S-Adenosyl-L-methionine + Genistein <=> S-Adenosyl-L-homocysteine + Biochanin A (R02931, EC 2.1.1.46, 2.1.1.212). Catalysed by 2,7,4'-trihydroxyisoflavanone 4'-O-methyltransferase / isoflavone 4'-O-methyltransferase: 113858334.
* delta-Carotene <=> epsilon-Carotene (R07840, EC 5.5.1.18). Catalysed by lycopene epsilon-cyclase: 113853293.
* 3-(Methylthio)propanoate <=> 1,2-Dihydroxy-5-(methylthio)pent-1-en-3-one. 1,2-Dihydroxy-5-(methylthio)pent-1-en-3-one + Oxygen <=> 3-(Methylthio)propanoate + Formate + CO (R07363, EC 1.13.11.53). Catalysed by 1,2-dihydroxy-3-keto-5-methylthiopentene dioxygenase: 113871000, 113871332.
* Phytic acid <=> 1-Diphosinositol pentakisphosphate. ATP + Phytic acid <=> ADP + 1-Diphosinositol pentakisphosphate (R05799, EC 2.7.4.24). Catalysed by inositol-hexakisphosphate/diphosphoinositol-pentakisphosphate 1-kinase: 113863738, 113867050.
* 5-PP-InsP5 <=> 1D-myo-Inositol 1,5-bis(diphosphate) 2,3,4,6-tetrakisphosphate. ATP + 5-PP-InsP5 <=> ADP + 1D-myo-Inositol 1,5-bis(diphosphate) 2,3,4,6-tetrakisphosphate (R08964, EC 2.7.4.24). Catalysed by inositol-hexakisphosphate/diphosphoinositol-pentakisphosphate 1-kinase: 113863738, 113867050.
* Lactosylceramide <=> Globotriaosylceramide. H2O + Globotriaosylceramide <=> D-Galactose + Lactosylceramide (R05961, EC 3.2.1.22). Catalysed by alpha-galactosidase: 113850836, 113862632, 113867112, 113869557.
* Globotriaosylceramide <=> Globoside. H2O + Globoside <=> N-Acetyl-D-galactosamine + Globotriaosylceramide (R05963, EC 3.2.1.52). Catalysed by hexosaminidase: 113854558, 113856167, 113861412, 113872928.
